GCA_001314995.1 (dienerlab/2026_strain_course): adenine salvage
Organism: an organism or community that the file does not name
9 reactions and 2 genes.

- PRPP + Adenine → H+ + AMP + PPi in the cytosol. AMP:diphosphate phospho-D-ribosyltransferase (EC 2.4.2.7), encoded by CP012938_1_3297.
- PRPP + HYXN → H+ + PPi + IMP in the cytosol. IMP:diphosphate phospho-D-ribosyltransferase (EC 2.4.2.8), no gene assigned.
- PRPP + Guanine → H+ + PPi + GMP in the cytosol. GMP:diphosphate 5-phospho-alpha-D-ribosyltransferase (EC 2.4.2.22), encoded by CP012938_1_3297.
- PRPP + XAN → H+ + PPi + XMP in the cytosol. XMP:pyrophosphate phosphoribosyltransferase (EC 2.4.2.22), encoded by CP012938_1_275.
- PRPP + 5-Amino-4-imidazolecarboxyamide → H+ + PPi + AICAR in the cytosol. 1-(5'-Phosphoribosyl)-5-amino-4-imidazolecarboxamide:pyrophosphate phosphoribosyltransferase (EC 2.4.2.7), encoded by CP012938_1_3297.
- H+ + PPi + AICAR ⇌ PRPP + C04051 in the cytosol. adenine phosphoribosyltransferase (EC 2.4.2.7), encoded by CP012938_1_3297.
- PRPP + Mercaptopurine ⇌ PPi + 6-Thioinosine 5'-monophosphate in the cytosol. 6-thioinosine 5'-monophosphate:diphosphate phospho-D-ribosyltransferase (EC 2.4.2.8), no gene assigned.
- PRPP + 6-Methylmercaptopurine → PPi + 6-Methylthioinosine-5'-monophosphate in the cytosol. 6-methylthiopurine 5'-monophosphate ribonucleotide:diphosphate phospho-D-ribosyltransferase (EC 2.4.2.8), no gene assigned.
- PRPP + Thioguanine ⇌ PPi + 6-Thioguanosine monophosphate in the cytosol. 6-thioguanosine monophosphate:diphosphate phospho-D-ribosyltransferase (EC 2.4.2.8), no gene assigned.

Genes: CP012938_1_3297, CP012938_1_275